Organism: Saccharomyces cerevisiae S288C
Source: YMDB

Proteins:
Probable 1-acyl-sn-glycerol-3-phosphate acyltransferase (SLC1, YDL052C, P33333); Glycerol-3-phosphate O-acyltransferase 1 (GPT1, YBL011W, P32784); Glycerol-3-phosphate O-acyltransferase 2 (GPT2, YKR067W, P36148); Lysophospholipid acyltransferase (ALE1, YOR175C, Q08548); CDP-diacylglycerol--glycerol-3-phosphate 3-phosphatidyltransferase (PGS1, YCL004W, P25578); Phosphatidate cytidylyltransferase (CDS1, YBR029C, P38221); Cardiolipin synthase (CRD1, YDL142C, Q07560); Lipase 5 (TGL5, YOR081C, Q12043); Lipase 4 (TGL4, YKR089C, P36165); Phosphatidylglycerophosphatase GEP4, mitochondrial (GEP4, YHR100C, P38812); Taz1p (N1NWI7); Cld1p (N1P9W4); Mitochondrial distribution and morphology protein 35 (MDM35, YKL053C-A, O60200); Mitochondrial distribution and morphology protein 10 (MDM10, YAL010C, P18409); Maintenance of mitochondrial morphology protein 1 (MMM1, YLL006W, P41800); Mitochondrial distribution and morphology protein 34 (MDM34, YGL219C, P53083); Phosphatidate cytidylyltransferase, mitochondrial (TAM41, YGR046W, P53230); Protein UPS1, mitochondrial (UPS1, YLR193C, Q05776); Lysophosphatidic acid:oleoyl-CoA acyltransferase 1 (LOA1, YPR139C, Q06508); Mitochondrial distribution and morphology protein 12 (MDM12, YOL009C, Q92328)

Metabolites:
Coenzyme A; Glycerol 3-phosphate; Pyrophosphate; LPA(16:0/0:0); Cytidine triphosphate; Palmityl-CoA; Dihydroxyacetone phosphate; Cytidine monophosphate; NADPH; NADP; hexadec-2-enoyl-CoA; palmitoyl-CoA; hydron; water; phosphate; PA(16:0/16:1(9Z)); CL(16:0/16:1(11Z)/18:1(11Z)/22:0); 1-MLCL(0:0/16:0/16:0/16:0); 2-MLCL(16:0/16:0/16:0/0:0); CDP-DG(16:0/16:1(11Z)); CDP-DG(18:1(11Z)/22:0); PA(16:0/16:1(11Z)); PGP(16:0/16:1(11Z)); PG(16:0/16:1(11Z)); Glycerone phosphate

Reactions of these enzymes among the pathway's metabolites:
1. PA(16:0/16:1(11Z)) + Hydrogen Ion + Cytidine triphosphate => Pyrophosphate + CDP-DG(16:0/16:1(11Z)); enzyme: Phosphatidate cytidylyltransferase (CDS1), Phosphatidate cytidylyltransferase, mitochondrial (TAM41)
2. CDP-DG(16:0/16:1(11Z)) + Glycerol 3-phosphate => PGP(16:0/16:1(11Z)) + Hydrogen Ion + Cytidine monophosphate; enzyme: CDP-diacylglycerol--glycerol-3-phosphate 3-phosphatidyltransferase (PGS1)
3. PGP(16:0/16:1(11Z)) + Water => Phosphate + PG(16:0/16:1(11Z)); enzyme: Phosphatidylglycerophosphatase GEP4, mitochondrial (GEP4)
4. PG(16:0/16:1(11Z)) + CDP-DG(18:1(11Z)/22:0) => Cytidine monophosphate + Hydrogen Ion + CL(16:0/16:1(11Z)/18:1(11Z)/22:0); enzyme: Cardiolipin synthase (CRD1)
5. CL(16:0/16:1(11Z)/18:1(11Z)/22:0) => 1-MLCL(0:0/16:0/16:0/16:0); enzyme: Cld1p (N1P9W4)
6. 2-MLCL(16:0/16:0/16:0/0:0) => CL(16:0/16:1(11Z)/18:1(11Z)/22:0); enzyme: Taz1p (N1NWI7)

Pathway: Cardiolipin Biosynthesis CL(16:0/16:1(11Z)/18:1(11Z)/22:0) (PW012504)